S14_minglc_871_04-11-2021 (andreas-wagner-uzh/community-assembly-2022): Caffeine metabolism
Organism: an organism or community that the file does not name
4 reactions.
The model file names no subsystems; reactions are grouped by the subsystem or pathway that their identifiers have in BiGG, VMH, KEGG or MetaCyc, so a group may be only a fragment of its pathway.

1. rxn07760 (R07970)
   NADPH + O2 + H+ + 1-Methylxanthine → H2O + NADP + Formaldehyde + xan  (cytosol)

2. rxn07746 (R07956)
   NADPH + O2 + H+ + Caffeine → H2O + NADP + Formaldehyde + Theobromine  (cytosol)

3. rxn07754 (R07964)
   NADPH + O2 + H+ + Theobromine → H2O + NADP + Formaldehyde + 3-Methylxanthine  (cytosol)

4. rxn07745 (R07955)
   NADH + O2 + H+ + Caffeine → H2O + NAD + Formaldehyde + Theobromine  (cytosol)